adenosine ribonucleotides de novo biosynthesis in an organism or community that the file does not name
Subsystem of SGB_006 (petemeng/metagenomics-best-practices), a genome-scale metabolic model of an organism or community that the file does not name. It holds 5 reactions and 4 genes.

reaction | equation | compartment | EC | gene rule | PMID
ATP:AMP phosphotransferase | H+ + ATP + AMP <=> 2 ADP | cytosol | 2.7.4.3 | SGB_006__k141_38173_3 | -
IMP:L-aspartate ligase (GDP-forming) | GTP + L-Aspartate + IMP => Phosphate + 2 H+ + GDP + Adenylosuccinate | cytosol | 6.3.4.4 | SGB_006__k141_26999_2 or SGB_006__k141_52848_1 | -
N6-(1,2-dicarboxyethyl)AMP AMP-lyase (fumarate-forming) | Adenylosuccinate <=> AMP + Fumarate | cytosol | 4.3.2.2 | SGB_006__k141_4345_1 | -
1-(5'-Phosphoribosyl)-5-amino-4-(N-succinocarboxamide)-imidazole AMP-lyase | SAICAR <=> H+ + Fumarate + AICAR | cytosol | 4.3.2.2 | SGB_006__k141_4345_1 | -
ATP:dAMP phosphotransferase | H+ + ATP + dAMP <=> ADP + dADP | cytosol | 2.7.4.3 | SGB_006__k141_38173_3 | -

Genes: SGB_006__k141_38173_3, SGB_006__k141_4345_1, SGB_006__k141_26999_2, SGB_006__k141_52848_1